One subsystem of AGORA2 Escherichia coli KTE157, a genome-scale metabolic model of Escherichia coli KTE157, version 2.01: 12 reactions and 21 genes.

1. Alanyl Aminopeptidase (Cys-Gly), EC 3.4.11.1, 3.4.11.2, 3.4.11.23, 3.4.13.-, 3.4.13.18
   L-cysteinylglycine + Water → L-cysteine + Glycine  (cytosol)
   Genes: (WP_001018194.1 or WKC_RS23450) or WKC_RS02340 or WKC_RS12305 or WKC_RS19390 or WKC_RS22790 or WKC_RS19900 or WKC_RS11715 or (WKC_RS01865 or WKC_RS19900)

2. Gamma-Glutamylcysteine Synthetase, EC 6.3.2.2
   ATP + L-cysteine + L-glutamate → ADP + gamma-L-Glutamyl-L-cysteine + proton + hydrogenphosphate  (cytosol)
   Genes: WKC_RS11045 or WP_001538426.1 or WP_001539417.1

3. Glutathione Synthetase, EC 6.3.2.3
   ATP + gamma-L-Glutamyl-L-cysteine + Glycine → ADP + Reduced glutathione + proton + hydrogenphosphate  (cytosol)
   Genes: WKC_RS09715

4. Glutathione: 15-HPETE oxidoreductase
   15(S)-HPETE(1-) + 2 Reduced glutathione ⇌ Oxidized glutathione + Water + (15S)-15-Hydroxy-5,8,11-cis-13-trans-eicosatetraenoate  (cytosol)
   Genes: WKC_RS15810 or WP_001154199.1

5. glutathione disulfide reductase, EC 1.8.1.7
   2 Reduced glutathione + Nicotinamide adenine dinucleotide phosphate ⇌ Oxidized glutathione + proton + Nicotinamide adenine dinucleotide phosphate - reduced  (cytosol)
   Genes: WKC_RS06645

6. Glutathione Peroxidase, EC 1.11.1.9
   2 Reduced glutathione + Hydrogen peroxide → Oxidized glutathione + 2 Water  (cytosol)
   Genes: (WKC_RS15810 or WP_001154199.1) or (WP_001154199.1 or WKC_RS15810)

7. Glutathione:poly(4-glutamyl-cysteinyl)glycine 4-glutamylcysteinyltransferase
   (gamma-Glutamylcysteine)n-glycine + Reduced glutathione ⇌ [Glu(-Cys)]n+1-Gly + Glycine  (cytosol)
   Genes: WP_001539983.1

8. 5-Oxoproline Amidohydrolase (ATP-Hydrolysing) (Ir), EC 3.5.2.9
   5-oxoprolinate + ATP + 2 Water → ADP + L-glutamate + proton + hydrogenphosphate  (cytosol)
   Genes: WKC_RS09760 or WP_000105562.1

9. (5-Glutamyl)-peptide:amino-acid 5-glutamyltransferase, EC 2.3.2.2
   L-3-Cyanoalanine + L-glutamate + proton ⇌ gamma-Glutamyl-beta-cyanoalanine + Water  (cytosol)
   Genes: WKC_RS06880

10. (5-Glutamyl)-peptide:amino-acid 5-glutamyltransferase, EC 2.3.2.2
   L-3-Cyanoalanine + L-glutamate + 2 proton → gamma-Glutamyl-3-aminopropiononitrile + Carbon dioxide + Water  (cytosol)
   Genes: WKC_RS06880

11. Gamma-glutamyltransferase, EC 2.3.2.2
   L-cysteinylglycine + L-glutamate → Reduced glutathione + Water  (cytosol)
   Genes: WKC_RS06880

12. trypanothione:hydroperoxide oxidoreductase
   N1,N8-Bis(glutathionyl)spermidine + Hydroperoxide ⇌ Water + ROH + Trypanothione disulfide  (cytosol)
   Genes: WP_001068682.1

Subsystem: Glutathione metabolism